ecModel_batch (SysBioChalmers/EnzymeConstrained_humanModels): Lipoic acid metabolism
Organism: Homo sapiens
8 reactions and 3 genes.

1. (No1) (HMR_6398No1)
   ATP [cytosol] + lipoic acid [cytosol] + 1.4172e-07 prot_Q9Y234 [extracellular] → lipoyl-AMP [cytosol] + PPi [cytosol]
   Genes: LIPT1

2. (No1) (HMR_6399No1)
   apoA1 [cytosol] + lipoyl-AMP [cytosol] + 1.4172e-07 prot_Q9Y234 [extracellular] → N6-(lipoyl)lysine [cytosol] + AMP [cytosol]
   Genes: LIPT1

3. (arm) (arm_HMR_6400)
   2 H+ + octanoyl-[ACP] + 2 PAPS + 2 SAM → pmet_HMR_6400  (cytosol)
   Genes: LIAS or LIPT2

4. (No1) (HMR_6400No1)
   pmet_HMR_6400 [cytosol] + 1.213e-06 prot_O43766 [extracellular] → 2 5-deoxyadenosine [cytosol] + lipoyl-[ACP] [cytosol] + 2 methionine [cytosol] + 2 PAP [cytosol]
   Genes: LIAS

5. (No1) (HMR_6401No1)
   apoA1 [cytosol] + lipoyl-[ACP] [cytosol] + 0.0013889 prot_A6NK58 [extracellular] → [ACP] [cytosol] + N6-(lipoyl)lysine [cytosol]
   Genes: LIPT2

6. (No2) (HMR_6400No2)
   pmet_HMR_6400 [cytosol] + 0.0013889 prot_A6NK58 [extracellular] → 2 5-deoxyadenosine [cytosol] + lipoyl-[ACP] [cytosol] + 2 methionine [cytosol] + 2 PAP [cytosol]
   Genes: LIPT2

7. (No1) (HMR_6402No1)
   apoA1 [cytosol] + octanoyl-[ACP] [cytosol] + 0.0013889 prot_A6NK58 [extracellular] → [ACP] [cytosol] + N6-(octanoyl)lysine [cytosol]
   Genes: LIPT2

8. (No1) (HMR_6403No1)
   N6-(octanoyl)lysine [cytosol] + 2 H+ [cytosol] + 2 PAPS [cytosol] + 2 SAM [cytosol] + 1.213e-06 prot_O43766 [extracellular] → N6-(lipoyl)lysine [cytosol] + 2 5-deoxyadenosine [cytosol] + 2 methionine [cytosol] + 2 PAP [cytosol]
   Genes: LIAS